Aliphatic open-chain ketones metabolism in an organism or community that the file does not name
Subsystem of 8209 (SBRG/Pseudomonas_putida_GEMs), a genome-scale metabolic model of an organism or community that the file does not name. It holds 5 reactions and 1 gene.
The model file names no subsystems; reactions are grouped by the subsystem or pathway that their identifiers have in BiGG, VMH, KEGG or MetaCyc, so a group may be only a fragment of its pathway.

reaction | equation | compartment | EC | gene rule | PMID
BVMO1: baeyer-villiger monooxygenase | H+ + 2 Nonanone + Nicotinamide adenine dinucleotide phosphate - reduced + O2 → H2O + Heptyl acetate + Nicotinamide adenine dinucleotide phosphate | cytosol | - | PP_2805 | -
BVMO2: baeyer-villiger monooxygenase | 2 Decanone + H+ + Nicotinamide adenine dinucleotide phosphate - reduced + O2 → H2O + Nicotinamide adenine dinucleotide phosphate + Octyl acetate | cytosol | - | PP_2805 | -
BVMO3: baeyer-villiger monooxygenase | 3 Decanone + H+ + Nicotinamide adenine dinucleotide phosphate - reduced + O2 → 0.5 Ethyl octanoate + H2O + 0.5 Heptyl propionate + Nicotinamide adenine dinucleotide phosphate | cytosol | - | PP_2805 | -
BVMO4: baeyer-villiger monooxygenase | 4 Decanone + H+ + Nicotinamide adenine dinucleotide phosphate - reduced + O2 → H2O + Hexyl butirate + Nicotinamide adenine dinucleotide phosphate | cytosol | - | PP_2805 | -
BVMO5: baeyer-villiger monooxygenase | H+ + Nicotinamide adenine dinucleotide phosphate - reduced + O2 + 2 Undecanone → H2O + 0.22 Methyl decanoate + Nicotinamide adenine dinucleotide phosphate + 0.78 Nonyl acetate | cytosol | - | PP_2805 | -